Fatty acid oxidation in Faecalibacterium prausnitzii M21 2
Subsystem of AGORA2 Faecalibacterium prausnitzii M21 2, a genome-scale metabolic model of Faecalibacterium prausnitzii M21 2, version 2.01. It holds 8 reactions and 4 genes.

1. acetyl-CoA C-acyltransferase (butanoyl-CoA) (r) (ACACT2r), EC 2.3.1.16
   Acetyl-CoA + Butanoyl-CoA <-> 3-Oxohexanoyl-CoA + CoA  (cytosol)
   Genes: g.1374.peg.1997 or g.1374.peg.1997

2. acetyl-CoA C-acyltransferase (hexanoyl-CoA) (r) (ACACT3r), EC 2.3.1.16
   Acetyl-CoA + Hexanoyl-CoA (n-C6:0CoA) <-> 3-Oxooctanoyl-CoA + CoA  (cytosol)
   Genes: g.1374.peg.1997

3. acetyl-CoA C-acyltransferase (octanoyl-CoA) (r) (ACACT4r), EC 2.3.1.16
   Acetyl-CoA + Octanoyl-CoA (n-C8:0CoA) <-> 3-Oxodecanoyl-CoA + CoA  (cytosol)
   Genes: g.1374.peg.1997

4. acetyl-CoA C-acyltransferase (decanoyl-CoA) (r) (ACACT5r), EC 2.3.1.16
   Acetyl-CoA + Decanoyl-CoA (n-C10:0CoA) <-> 3-Oxododecanoyl-CoA + CoA  (cytosol)
   Genes: g.1374.peg.1997

5. acetyl-CoA C-acyltransferase (dodecanoyl-CoA) (r) (ACACT6r), EC 2.3.1.16
   Acetyl-CoA + Dodecanoyl-CoA (n-C12:0CoA) <-> 3-Oxotetradecanoyl-CoA + CoA  (cytosol)
   Genes: g.1374.peg.1997

6. acetyl-CoA C-acyltransferase (tetradecanoyl-CoA) (r) (ACACT7r), EC 2.3.1.16
   Acetyl-CoA + Tetradecanoyl-CoA (n-C14:0CoA) <-> 3-oxopalmitoyl-CoA(4-) + CoA  (cytosol)
   Genes: g.1374.peg.1997

7. Acetyl Coenzyme A Acp Transacylase (ACOATA), EC 2.3.1.38
   acyl carrier protein + Acetyl-CoA <-> Acetyl-ACP + CoA  (cytosol)
   Genes: g.1374.peg.2203 and g.1374.peg.2708

8. Malonyl Coenzyme A-Acp Transacylase (MCOATA), EC 2.3.1.85
   acyl carrier protein + Malonyl-CoA <-> CoA + Malonyl-[acyl-carrier protein]  (cytosol)
   Genes: g.1374.peg.2562